One subsystem of metacyc_16_0_correct_with_REVERSE (sthiele/pyasp), a genome-scale metabolic model of an organism or community that the file does not name: 3 reactions.
The model file names no subsystems; reactions are grouped by the subsystem or pathway that their identifiers have in BiGG, VMH, KEGG or MetaCyc, so a group may be only a fragment of its pathway.

- 1D-myo-inositol (3)-monophosphate: C6H11O9P + ATP: C10H12N5O13P3 -> H+: H + D-myo-inositol (3,6)-bisphosphate: C6H10O12P2 + ADP: C10H12N5O10P2 in the CCO-CYTOSOL. RXN-10982, no gene assigned.
- D-myo-inositol (3,6)-bisphosphate: C6H10O12P2 + ATP: C10H12N5O13P3 -> H+: H + D-myo-inositol (3,4,6)-trisphosphate: C6H9O15P3 + ADP: C10H12N5O10P2 in the CCO-CYTOSOL. RXN-10983, no gene assigned.
- D-myo-inositol (3,4,6)-trisphosphate: C6H9O15P3 + ATP: C10H12N5O13P3 -> H+: H + D-myo-inositol (1,3,4,6)-tetrakisphosphate: C6H8O18P4 + ADP: C10H12N5O10P2 in the CCO-CYTOSOL. RXN-10984, no gene assigned.

Subsystem: 1D-myo-inositol hexakisphosphate biosynthesis IV (Dictyostelium)